Retinol metabolism in Mycobacterium tuberculosis 7199-99
Subsystem of Path2Models BMID000000142335, a genome-scale metabolic model of Mycobacterium tuberculosis 7199-99. It holds 2 reactions and 3 genes.
The model assigns no subsystems; reactions are grouped by the KEGG pathway of their KEGG reaction, so a group may be only a fragment of its pathway. Arrows are two-way because the pipeline did not curate directions.

1. retinol:NAD+ oxidoreductase, EC 1.1.1.1, 1.1.1.105
   H(+) + NADH(2-) + retinal <-> all-trans-retinol + NAD(+)  (intracellular)
   Genes: MT7199_0782 or MT7199_1888 or MT7199_3120

2. retinol: NADP+ oxidoreductase, EC 1.1.1.-, 1.1.1.105, 1.1.1.300
   H(+) + retinal + NADPH <-> all-trans-retinol + NADP(+)  (intracellular)
   Genes: MT7199_0782 or MT7199_1888 or MT7199_3120

Genes: MT7199_0782, MT7199_1888, MT7199_3120